Cardiolipin Biosynthesis CL(13:0/a-15:0/18:0/24:0) (SMP0196493)

Organism: Homo sapiens
Category: Metabolite Pathway / Metabolic

Description:
Cardiolipin (CL) is an important component of the inner mitochondrial membrane where it constitutes about 20% of the total lipid composition. It is essential for the optimal function of numerous enzymes that are involved in mitochondrial energy metabolism (Wikipedia). Cardiolipin biosynthesis occurs mainly in the mitochondria, but there also exists an alternative synthesis route for CDP-diacylglycerol that takes place in the endoplasmic reticulum. This second route may supplement this pathway. All membrane-localized enzymes are coloured dark green in the image. First, dihydroxyacetone phosphate (or glycerone phosphate) from glycolysis is used by the cytosolic enzyme glycerol-3-phosphate dehydrogenase [NAD(+)] to synthesize sn-glycerol 3-phosphate. Second, the mitochondrial outer membrane enzyme glycerol-3-phosphate acyltransferase esterifies an acyl-group to the sn-1 position of sn-glycerol 3-phosphate to form 1-acyl-sn-glycerol 3-phosphate (lysophosphatidic acid or LPA). Third, the enzyme 1-acyl-sn-glycerol-3-phosphate acyltransferase converts LPA into phosphatidic acid (PA or 1,2-diacyl-sn-glycerol 3-phosphate) by esterifying an acyl-group to the sn-2 position of the glycerol backbone. PA is then transferred to the inner mitochondrial membrane to continue cardiolipin synthesis. Fourth, magnesium-dependent phosphatidate cytidylyltransferase catalyzes the conversion of PA into CDP-diacylglycerol. Fifth, CDP-diacylglycerol--glycerol-3-phosphate 3-phosphatidyltransferase synthesizes phosphatidylglycerophosphate (PGP). Sixth, phosphatidylglycerophosphatase and protein-tyrosine phosphatase dephosphorylates PGP to form phosphatidylglycerol (PG). Last, cardiolipin synthase catalyzes the synthesis of cardiolipin by transferring a phosphatidyl group from a second CDP-diacylglycerol to PG. It requires a divalent metal cation cofactor.

Proteins:
Glycerol-3-phosphate dehydrogenase [NAD(+)], cytoplasmic (GPD1, P21695); 1-Acyl-sn-glycerol-3-phosphate acyltransferase epsilon (AGPAT5, Q9NUQ2); Phosphatidate cytidylyltransferase 2 (CDS2, O95674); CDP-diacylglycerol--glycerol-3-phosphate 3-phosphatidyltransferase, mitochondrial (PGS1, Q32NB8); Phosphatidylglycerophosphatase and protein-tyrosine phosphatase 1 (PTPMT1, Q8WUK0); Cardiolipin synthase (CRLS1, Q9UJA2); Glycerol-3-phosphate acyltransferase

Genes in the diagram:
GPAM

Metabolites:
Anteisopentadecanoyl-CoA; CDP-DG(18:0/24:0); Coenzyme A; Cytidine monophosphate; Cytidine triphosphate; Dihydroxyacetone phosphate; Glycerol 3-phosphate; Hydrogen Ion; NAD; NADH; PG(16:0/16:0); Phosphate; Pyrophosphate; Tridecanoyl-CoA; Water

Reactions among these elements:
1. Dihydroxyacetone phosphate + NADH => Glycerol 3-phosphate + NAD; catalyst: Glycerol-3-phosphate dehydrogenase [NAD(+)], cytoplasmic (GPD1)

References:
PMID 16678169, PMID 21173190, PMID 22409430, PMID 18238778, PMID 16460752, PMID 24549054, PMID 7772607, PMID 14702039, PMID 17974005